Ubiquinone and other terpenoid-quinone biosynthesis in Lachnospira pectinoschiza (metagenomic species pangenome msp_0087)
Subsystem of Gut microbiome atlas model msp_0087, a genome-scale metabolic model of Lachnospira pectinoschiza (metagenomic species pangenome msp_0087). It holds 16 reactions.
The model file names no subsystems; reactions are grouped by the subsystem or pathway that their identifiers have in BiGG, VMH, KEGG or MetaCyc, so a group may be only a fragment of its pathway.

reaction | equation | compartment | EC | gene rule | PMID
rxn00527: L-Tyrosine:2-oxoglutarate aminotransferase | 2-Oxoglutarate + L-Tyrosine <=> L-Glutamate + p-hydroxyphenylpyruvate | cytosol | 2.6.1.1, 2.6.1.1, 2.6.1.9, 2.6.1.5, 2.6.1.57, 2.6.1.9 | - | -
rxn02831: O-Succinylbenzoate:CoA ligase (AMP-forming) | ATP + CoA + H+ + Succinylbenzoate => PPi + AMP + Succinylbenzoyl-CoA | cytosol | 6.2.1.26 | - | -
rxn03224: S-adenosyl-L-methionine:3-hexaprenyl-4,5-dihydroxylate | S-Adenosyl-L-methionine + 3-Hexaprenyl-4,5-dihydroxybenzoate => S-Adenosyl-homocysteine + H+ + 3-Hexaprenyl-4-hydroxy-5-methoxybenzoate | cytosol | 2.1.1.114 | - | -
rxn05003: S-adenosyl-L-methionine:2-nonaprenyl-3-methyl-5-hydroxy-6-methoxy- | S-Adenosyl-L-methionine + 3-Demethylubiquinone-9 <=> S-Adenosyl-homocysteine + Ubiquinone-9 | cytosol | 2.1.1.64 | - | -
rxn11946: 3-demethylubiquinone-9 3-o-methyltransferase | S-Adenosyl-L-methionine + 2-Octaprenyl-3-methyl-5-hydroxy-6-methoxy-1,4-benzoquinone <=> S-Adenosyl-homocysteine + Ubiquinone-8 | cytosol | 2.1.1.64 | - | -
rxn13186: 2-hexaprenyl-3-methyl-5-hydroxy-6-methoxy-1,4-benzoquinone methyltransferase, mitochondrial | S-Adenosyl-L-methionine + 2-Hexaprenyl-3-methyl-5-hydroxy-6-methoxy-1,4-benzoquinone <=> S-Adenosyl-homocysteine + H+ + Ubiquinone-6 | cytosol | 2.1.1.114 | - | -
rxn14029: S-adenosyl-L-methionine:3-polyprenylcatechol 1-O-methyltransferase | S-Adenosyl-L-methionine + 3-Polyprenylcatechol <=> S-Adenosyl-homocysteine + 2-Polyprenyl-6-methoxyphenol | cytosol | 2.1.1.- | - | -
rxn14042: S-adenosyl-L-methionine:3-Polyprenyl-4,5-dihydroxylate5-O-methyltransferase | S-Adenosyl-L-methionine + 3-Polyprenyl-4,5-dihydroxybenzoate <=> S-Adenosyl-homocysteine + 3-Polyprenyl-4-hydroxy-5-methoxybenzoate | cytosol | 2.1.1.114 | - | -
rxn03395: 2-octaprenyl-6-hydroxyphenol methylase | S-Adenosyl-L-methionine + 2-Octaprenyl-6-hydroxyphenol => S-Adenosyl-homocysteine + H+ + 2-Octaprenyl-6-methoxyphenol | cytosol | 2.1.1.64 | - | -
rxn03397 | S-Adenosyl-L-methionine + 2-Octaprenyl-6-methoxy-1,4-benzoquinone => S-Adenosyl-homocysteine + H+ + 2-Octaprenyl-3-methyl-6-methoxy-1,4-benzoquinone | cytosol | 2.1.1.- | - | -
rxn04674 | S-Adenosyl-L-methionine + Demethylphylloquinone => S-Adenosyl-homocysteine + H+ + Vitamin K1 | cytosol | 2.1.1.- | - | -
rxn05004: S-adenosyl-L-methionine:gamma-tocopherol 5-O-methyltransferase | S-Adenosyl-L-methionine + gamma-Tocopherol => S-Adenosyl-homocysteine + H+ + Vitamin E | cytosol | 2.1.1.95 | - | -
rxn06831: s-adenosylmethione:2-demethylmenaquinol methyltransferase | S-Adenosyl-L-methionine + H+ + 2dmmq7 => S-Adenosyl-homocysteine + mql7 | cytosol | 2.1.1.- | - | -
rxn07332 | S-Adenosyl-L-methionine + 2-Methyl-6-phytylquinol => S-Adenosyl-homocysteine + H+ + 2,3-Dimethyl-5-phytylquinol | cytosol | 2.1.1.-, 2.1.1.295 | - | -
rxn07335 | S-Adenosyl-L-methionine + delta-Tocopherol => S-Adenosyl-homocysteine + H+ + beta-Tocopherol | cytosol | 2.1.1.95 | - | -
rxn11702: 2-succinyl-5-enolpyruvyl-6-hydroxy-3-cyclohexene-1-carboxylate | 2-Oxoglutarate + H+ + Isochorismate => CO2 + 2-Succinyl-5-enolpyruvyl-6-hydroxy-3-cyclohexene-1-carboxylate | cytosol | 2.2.1.9 | - | -